Squalene and cholesterol synthesis in Staphylococcus aureus subsp aureus VRS1
Subsystem of AGORA2 Staphylococcus aureus subsp aureus VRS1, a genome-scale metabolic model of Staphylococcus aureus subsp aureus VRS1, version 2.01. It holds 5 reactions and 5 genes.

1. Hydroxymethylglutaryl CoA synthase, EC 2.3.3.10
   CoA + H+ + Hydroxymethylglutaryl-CoA <=> Acetoacetyl-CoA + Acetyl-CoA + H2O  (cytosol)
   Genes: MQA_RS17685

2. Mevalonate Kinase (ATP) Cytosol
   ATP + (R)-mevalonate => (R)-5-phosphonatomevalonate(3-) + ADP + H+  (cytosol)
   Genes: MQA_RS13020

3. Phosphomevalonate Kinase, Cytosol
   (R)-5-phosphonatomevalonate(3-) + ATP => (R)-5-Diphosphomevalonate + ADP  (cytosol)
   Genes: MQA_RS13030

4. Diphosphomevalonate Decarboxylase, Cytosol
   (R)-5-Diphosphomevalonate + ATP => ADP + CO2 + Isopentenyl diphosphate + phosphate  (cytosol)
   Genes: MQA_RS13025

5. Isopentenyl-Diphosphate D-Isomerase, EC 5.3.3.2
   Isopentenyl diphosphate <=> Dimethylallyl diphosphate  (cytosol)
   Genes: MQA_RS16685